Carbon fixation in photosynthetic organisms in Liquorilactobacillus vini DSM 20605
Subsystem of Lactobacillus vini DSM 20605 (Tjmoutinho/Lactobacillus), a genome-scale metabolic model of Liquorilactobacillus vini DSM 20605. It holds 4 reactions and 4 genes.
The model file names no subsystems; reactions are grouped by the subsystem or pathway that their identifiers have in BiGG, VMH, KEGG or MetaCyc, so a group may be only a fragment of its pathway.

1. Sedoheptulose 1,7-bisphosphate D-glyceraldehyde-3-phosphate-lyase, EC 4.1.2.-, 4.1.2.13
   Sedoheptulose 1,7-bisphosphate <=> Glycerone-phosphate + D-Erythrose4-phosphate  (cytosol)
   Genes: 1133569_._3_._peg_._685

2. D-Fructose 6-phosphate:D-glyceraldehyde-3-phosphate glycolaldehyde transferase, EC 2.2.1.1
   D-fructose-6-phosphate + Glyceraldehyde3-phosphate <=> D-Xylulose5-phosphate + D-Erythrose4-phosphate  (cytosol)
   Genes: 1133569_._3_._peg_._879

3. Sedoheptulose 1,7-bisphosphate 1-phosphohydrolase, EC 3.1.3.11, 3.1.3.37
   H2O + Sedoheptulose 1,7-bisphosphate => Phosphate + Sedoheptulose7-phosphate  (cytosol)
   Genes: 1133569_._3_._peg_._382

4. D-fructose-6-phosphate D-erythrose-4-phosphate-lyase (adding phosphate; acetyl-phosphate-forming), EC 4.1.2.22
   Phosphate + D-fructose-6-phosphate => H2O + Acetylphosphate + D-Erythrose4-phosphate  (cytosol)
   Genes: 1133569_._3_._peg_._259